# Metabolic pathways - Massilia sp. YMA4 (part 4 of 9)
KEGG pathway masy01100
Organism: Massilia sp. YMA4 (Prokaryotes > Bacteria > Betaproteobacteria > Massilia)
Derived from the reference map by orthology, which does not show that the pathway is active here.

UDP-MurNAc biosynthesis, anhMurNAc => UDP-MurNAc (module M00996, complete in this genome):
2) N-Acetylmuramic acid 6-phosphate <=> N-Acetylmuramate. N-Acetylmuramic acid 6-phosphate + H2O <=> N-Acetylmuramate + Orthophosphate (R11785, EC 3.1.3.105). Catalysed by N-acetyl-D-muramate 6-phosphate phosphatase: DPH57_12750.
3) N-Acetylmuramate <=> N-Acetylmuramic acid alpha-1-phosphate. N-Acetylmuramate + ATP <=> N-Acetylmuramic acid alpha-1-phosphate + ADP (R11024, EC 2.7.1.221). Catalysed by N-acetylmuramate 1-kinase: DPH57_18240.
4) N-Acetylmuramic acid alpha-1-phosphate <=> UDP-N-acetylmuramate. N-Acetylmuramic acid alpha-1-phosphate + UTP <=> UDP-N-acetylmuramate + Diphosphate (R11025, EC 2.7.7.99). Catalysed by N-acetyl-alpha-D-muramate 1-phosphate uridylyltransferase: DPH57_18245.

Zeaxanthin biosynthesis, lycopene => beta-carotene => zeaxanthin (module M01045, complete in this genome):
1) Lycopene <=> gamma-Carotene (R05341, EC 5.5.1.19). Catalysed by lycopene beta-cyclase: crtY (DPH57_22000).
2) gamma-Carotene <=> beta-Carotene (R03824, EC 5.5.1.19). Catalysed by lycopene beta-cyclase: crtY.
3) beta-Carotene => beta-Cryptoxanthin. beta-Carotene + 2 Reduced ferredoxin + H+ + Oxygen <=> beta-Cryptoxanthin + 2 Oxidized ferredoxin + H2O (R07558, EC 1.14.15.24). Catalysed by beta-carotene 3-hydroxylase: DPH57_22015.
4) beta-Cryptoxanthin => Zeaxanthin. beta-Cryptoxanthin + 2 Reduced ferredoxin + H+ + Oxygen <=> Zeaxanthin + 2 Oxidized ferredoxin + H2O (R07559, EC 1.14.15.24). Catalysed by beta-carotene 3-hydroxylase: DPH57_22015.

Serine biosynthesis, glycerate-3P => serine (module M00020, complete in this genome):
1) 3-Phospho-D-glycerate <=> 3-Phosphonooxypyruvate. 3-Phospho-D-glycerate + NAD+ <=> 3-Phosphonooxypyruvate + NADH + H+ (R01513, EC 1.1.1.95). Catalysed by D-3-phosphoglycerate dehydrogenase / 2-oxoglutarate reductase: DPH57_21255.
2) 3-Phosphonooxypyruvate <=> O-Phospho-L-serine. O-Phospho-L-serine + 2-Oxoglutarate <=> 3-Phosphonooxypyruvate + L-Glutamate (R04173, EC 2.6.1.52). Catalysed by phosphoserine aminotransferase: DPH57_12730.
3) O-Phospho-L-serine <=> L-Serine. O-Phospho-L-serine + H2O <=> L-Serine + Orthophosphate (R00582, EC 3.1.3.3). Catalysed by phosphoserine phosphatase: serB (DPH57_07445).

Phenylalanine biosynthesis, chorismate => phenylpyruvate => phenylalanine (module M00024, complete in this genome):
1) Chorismate <=> Prephenate (R01715, EC 5.4.99.5). Catalysed by chorismate mutase / prephenate dehydratase: DPH57_12725.
2) Prephenate <=> Phenylpyruvate. Prephenate <=> Phenylpyruvate + H2O + CO2 (R01373, EC 4.2.1.51). Catalysed by chorismate mutase / prephenate dehydratase: DPH57_12725.
3) Phenylpyruvate <=> L-Phenylalanine. L-Phenylalanine + 2-Oxoglutarate <=> Phenylpyruvate + L-Glutamate (R00694, EC 2.6.1.57, 2.6.1.9). Catalysed by histidinol-phosphate aminotransferase: DPH57_12720, DPH57_20950; aromatic-amino-acid transaminase: DPH57_01055.

Proline biosynthesis, glutamate => proline (module M00015, complete in this genome):
1) L-Glutamate <=> L-Glutamyl 5-phosphate. ATP + L-Glutamate <=> ADP + L-Glutamyl 5-phosphate (R00239, EC 2.7.2.11). Catalysed by glutamate 5-kinase: DPH57_14020.
2) L-Glutamyl 5-phosphate <=> L-Glutamate 5-semialdehyde. L-Glutamate 5-semialdehyde + Orthophosphate + NADP+ <=> L-Glutamyl 5-phosphate + NADPH + H+ (R03313, EC 1.2.1.41). Catalysed by glutamate-5-semialdehyde dehydrogenase: DPH57_18125.
3) L-Glutamate 5-semialdehyde <=> (S)-1-Pyrroline-5-carboxylate. L-Glutamate 5-semialdehyde <=> (S)-1-Pyrroline-5-carboxylate + H2O (R03314). Non-enzymatic.
4) (S)-1-Pyrroline-5-carboxylate <=> L-Proline. L-Proline + NADP+ <=> (S)-1-Pyrroline-5-carboxylate + NADPH + H+ (R01251, EC 1.5.1.2). Catalysed by pyrroline-5-carboxylate reductase: DPH57_15260.

UDP-Glc biosynthesis, Glc => UDP-Glc (module M00549, complete in this genome):
1) alpha-D-Glucose <=> alpha-D-Glucose 6-phosphate. Reaction R01786 (DPH57_13740, DPH57_25640), as in step 1 of module M00001.
2) alpha-D-Glucose 6-phosphate <=> D-Glucose 1-phosphate. D-Glucose 1-phosphate <=> alpha-D-Glucose 6-phosphate (R00959, EC 5.4.2.2). Catalysed by phosphoglucomutase: DPH57_25610; phosphomannomutase / phosphoglucomutase: DPH57_16175.
3) D-Glucose 1-phosphate <=> UDP-glucose. UTP + D-Glucose 1-phosphate <=> Diphosphate + UDP-glucose (R00289, EC 2.7.7.9). Catalysed by UTP--glucose-1-phosphate uridylyltransferase: galU (DPH57_04300); UTP---glucose-1-phosphate uridylyltransferase: DPH57_12195.

Dissimilatory nitrate reduction, nitrate => ammonia (module M00530, complete in this genome):
1) Nitrate <=> Nitrite. Nitrite + Acceptor + H2O <=> Nitrate + Reduced acceptor (R00798, EC 1.7.99.-). Catalysed by nitrate reductase / nitrite oxidoreductase, alpha subunit: DPH57_05545; nitrate reductase / nitrite oxidoreductase, beta subunit: narH (DPH57_05550); assimilatory nitrate reductase catalytic subunit: DPH57_17750; nitrate reductase gamma subunit: narI (DPH57_05560). Alternatively: Nitrate + Hydroquinone <=> Nitrite + Quinone + H2O (R09497, EC 1.7.5.1). Catalysed by nitrate reductase / nitrite oxidoreductase, alpha subunit: DPH57_05545; nitrate reductase / nitrite oxidoreductase, beta subunit: narH; nitrate reductase gamma subunit: narI.
2) Nitrite <=> Ammonia. Ammonia + 3 NAD+ + 2 H2O <=> Nitrite + 3 NADH + 3 H+ (R00787, EC 1.7.1.15, 1.7.1.4). Catalysed by nitrite reductase (NADH) large subunit: DPH57_17765; nitrite reductase (NADH) small subunit: nirD (DPH57_17760); nitrite reductase [NAD(P)H] large subunit: DPH57_17755.

Phosphatidylethanolamine (PE) biosynthesis, PA => PS => PE (module M00093, complete in this genome):
1) Phosphatidate <=> CDP-diacylglycerol. CTP + Phosphatidate <=> Diphosphate + CDP-diacylglycerol (R01799, EC 2.7.7.41). Catalysed by phosphatidate cytidylyltransferase: DPH57_04405.
2) CDP-diacylglycerol <=> Phosphatidylserine. CDP-diacylglycerol + L-Serine <=> CMP + Phosphatidylserine (R01800, EC 2.7.8.8). Catalysed by CDP-diacylglycerol---serine O-phosphatidyltransferase: pssA (DPH57_01425), pssA (DPH57_21705).
3) Phosphatidylserine <=> Phosphatidylethanolamine. Phosphatidylserine <=> Phosphatidylethanolamine + CO2 (R02055, EC 4.1.1.65). Catalysed by phosphatidylserine decarboxylase: psd (DPH57_08535).

Arginine biosynthesis, ornithine => arginine (module M00844, complete in this genome):
1) Carbamoyl phosphate + L-Ornithine <=> L-Citrulline. Carbamoyl phosphate + L-Ornithine <=> Orthophosphate + L-Citrulline (R01398, EC 2.1.3.3). Catalysed by ornithine carbamoyltransferase: argF (DPH57_11730).
2) L-Citrulline + L-Aspartate <=> N-(L-Arginino)succinate. ATP + L-Citrulline + L-Aspartate <=> AMP + Diphosphate + N-(L-Arginino)succinate (R01954, EC 6.3.4.5). Catalysed by argininosuccinate synthase: DPH57_11740.
3) N-(L-Arginino)succinate <=> L-Arginine + Fumarate. N-(L-Arginino)succinate <=> Fumarate + L-Arginine (R01086, EC 4.3.2.1). Catalysed by argininosuccinate lyase: argH (DPH57_16620).

GDP-Man biosynthesis, Fru-6P => GDP-Man (module M01000, complete in this genome):
1) D-Fructose 6-phosphate <=> D-Mannose 6-phosphate. D-Mannose 6-phosphate <=> D-Fructose 6-phosphate (R00772, EC 5.3.1.8). Catalysed by mannose-1-phosphate guanylyltransferase / mannose-6-phosphate isomerase: DPH57_12190.
2) D-Mannose 6-phosphate <=> D-Mannose 1-phosphate (R01818, EC 5.4.2.8). Catalysed by phosphomannomutase / phosphoglucomutase: DPH57_16175.
3) D-Mannose 1-phosphate <=> GDP-mannose. GTP + D-Mannose 1-phosphate <=> Diphosphate + GDP-mannose (R00885, EC 2.7.7.13). Catalysed by mannose-1-phosphate guanylyltransferase / mannose-6-phosphate isomerase: DPH57_12190.

GDP-6-deoxy-Tal biosynthesis, GDP-Man => GDP-6-deoxy-Tal (module M01019, complete in this genome):
1) GDP-mannose <=> GDP-4-dehydro-6-deoxy-D-mannose. GDP-mannose <=> GDP-4-dehydro-6-deoxy-D-mannose + H2O (R00888, EC 4.2.1.47). Catalysed by GDPmannose 4,6-dehydratase: gmd (DPH57_17275).
2) GDP-4-dehydro-6-deoxy-D-mannose <=> GDP-6-deoxy-D-talose. GDP-6-deoxy-D-talose + NAD+ <=> GDP-4-dehydro-6-deoxy-D-mannose + NADH + H+ (R03396, EC 1.1.1.135). Catalysed by GDP-6-deoxy-D-talose 4-dehydrogenase: DPH57_17270. Alternatively: GDP-6-deoxy-D-talose + NADP+ <=> GDP-4-dehydro-6-deoxy-D-mannose + NADPH + H+ (R03398, EC 1.1.1.135). Catalysed by GDP-6-deoxy-D-talose 4-dehydrogenase: DPH57_17270.

Cysteine biosynthesis, serine => cysteine (module M00021, complete in this genome):
1) L-Serine <=> O-Acetyl-L-serine. L-Serine + Acetyl-CoA <=> O-Acetyl-L-serine + CoA (R00586, EC 2.3.1.30). Catalysed by serine O-acetyltransferase: DPH57_03450, cysE (DPH57_09760).
2) O-Acetyl-L-serine + Hydrogen sulfide <=> L-Cysteine. O-Acetyl-L-serine + Hydrogen sulfide <=> L-Cysteine + Acetate (R00897, EC 2.5.1.47). Catalysed by cysteine synthase: cysK (DPH57_17345).

GABA biosynthesis, eukaryotes, putrescine => GABA (module M00135, complete in this genome):
1) Putrescine <=> N-Acetylputrescine. Reaction R01156. No gene is listed for this step.
2) N-Acetylputrescine <=> N4-Acetylaminobutanal. N-Acetylputrescine + H2O + Oxygen <=> N4-Acetylaminobutanal + Ammonia + Hydrogen peroxide (R04025, EC 1.4.3.4). Catalysed by monoamine oxidase: DPH57_23690.
3) N4-Acetylaminobutanal <=> 4-Acetamidobutanoate. N4-Acetylaminobutanal + NAD+ + H2O <=> 4-Acetamidobutanoate + NADH + H+ (R05050, EC 1.2.1.3). Catalysed by aldehyde dehydrogenase (NAD+): DPH57_14440, DPH57_24730.
4) 4-Acetamidobutanoate <=> 4-Aminobutanoate. Reaction R01987. No gene is listed for this step.

Cysteine biosynthesis, homocysteine + serine => cysteine (module M00338, complete in this genome):
1) L-Serine + L-Homocysteine <=> L-Cystathionine. L-Serine + L-Homocysteine <=> L-Cystathionine + H2O (R01290, EC 4.2.1.22). Catalysed by cystathionine beta-synthase: DPH57_04980, DPH57_07910.
2) L-Cystathionine <=> L-Cysteine. L-Cystathionine + H2O <=> L-Cysteine + Ammonia + 2-Oxobutanoate (R01001, EC 4.4.1.1). Catalysed by cystathionine gamma-lyase: DPH57_07915.

Glutathione biosynthesis, glutamate => glutathione (module M00118, complete in this genome):
1) L-Glutamate <=> gamma-L-Glutamyl-L-cysteine. ATP + L-Glutamate + L-Cysteine <=> ADP + Orthophosphate + gamma-L-Glutamyl-L-cysteine (R00894, EC 6.3.2.2). Catalysed by glutamate---cysteine ligase: gshA (DPH57_15925), DPH57_19505; glutamate---cysteine ligase / carboxylate-amine ligase: DPH57_03215.
2) gamma-L-Glutamyl-L-cysteine <=> Glutathione. ATP + gamma-L-Glutamyl-L-cysteine + Glycine <=> ADP + Orthophosphate + Glutathione (R00497, EC 6.3.2.3). Catalysed by glutathione synthase: DPH57_15920.

Proline degradation, proline => glutamate (module M00970, complete in this genome):
1) L-Proline <=> (S)-1-Pyrroline-5-carboxylate. L-Proline + Quinone <=> (S)-1-Pyrroline-5-carboxylate + Hydroquinone (R01253, EC 1.5.5.2). Catalysed by RHH-type transcriptional regulator, proline utilization regulon repressor / proline dehydrogenase / delta 1-pyrroline-5-carboxylate dehydrogenase: putA (DPH57_20070).
2) (S)-1-Pyrroline-5-carboxylate <=> L-Glutamate 5-semialdehyde. L-Glutamate 5-semialdehyde <=> (S)-1-Pyrroline-5-carboxylate + H2O (R03314). Non-enzymatic.
3) L-Glutamate 5-semialdehyde <=> L-Glutamate. L-Glutamate 5-semialdehyde + NADP+ + H2O <=> L-Glutamate + NADPH + H+ (R13148, EC 1.2.1.88). Catalysed by RHH-type transcriptional regulator, proline utilization regulon repressor / proline dehydrogenase / delta 1-pyrroline-5-carboxylate dehydrogenase: putA.

beta-Oxidation (module M00087, partly present):
1) Palmitoyl-CoA <=> trans-Hexadec-2-enoyl-CoA. Palmitoyl-CoA + FAD <=> trans-Hexadec-2-enoyl-CoA + FADH2 (R01279, EC 1.3.8.7). Catalysed by acyl-CoA dehydrogenase: DPH57_07730, DPH57_18835.
2) trans-Hexadec-2-enoyl-CoA <=> (S)-3-Hydroxyhexadecanoyl-CoA. Reaction R04738. No gene is listed for this step.
3) (S)-3-Hydroxyhexadecanoyl-CoA <=> 3-Oxopalmitoyl-CoA. (S)-3-Hydroxyhexadecanoyl-CoA + NAD+ <=> 3-Oxopalmitoyl-CoA + NADH + H+ (R04737, EC 1.1.1.35). Catalysed by 3-hydroxyacyl-CoA dehydrogenase: DPH57_06215, DPH57_23445, DPH57_24665.
4) 3-Oxopalmitoyl-CoA <=> Tetradecanoyl-CoA + Acetyl-CoA. Tetradecanoyl-CoA + Acetyl-CoA <=> CoA + 3-Oxopalmitoyl-CoA (R03991, EC 2.3.1.16). Catalysed by acetyl-CoA acyltransferase: DPH57_06705, DPH57_24670, DPH57_23450.
5) Tetradecanoyl-CoA <=> trans-Tetradec-2-enoyl-CoA. Tetradecanoyl-CoA + FAD <=> trans-Tetradec-2-enoyl-CoA + FADH2 (R03990, EC 1.3.8.7). Catalysed by acyl-CoA dehydrogenase: DPH57_07730, DPH57_18835.
6) trans-Tetradec-2-enoyl-CoA <=> (S)-3-Hydroxytetradecanoyl-CoA. Reaction R04740. No gene is listed for this step.
7) (S)-3-Hydroxytetradecanoyl-CoA <=> 3-Oxotetradecanoyl-CoA. (S)-3-Hydroxytetradecanoyl-CoA + NAD+ <=> 3-Oxotetradecanoyl-CoA + NADH (R04739, EC 1.1.1.35). Catalysed by 3-hydroxyacyl-CoA dehydrogenase: DPH57_06215, DPH57_23445, DPH57_24665.
8) 3-Oxotetradecanoyl-CoA <=> Lauroyl-CoA + Acetyl-CoA. Lauroyl-CoA + Acetyl-CoA <=> CoA + 3-Oxotetradecanoyl-CoA (R03858, EC 2.3.1.16). Catalysed by acetyl-CoA acyltransferase: DPH57_06705, DPH57_24670, DPH57_23450.
9) Lauroyl-CoA <=> 2-trans-Dodecenoyl-CoA. Lauroyl-CoA + FAD <=> 2-trans-Dodecenoyl-CoA + FADH2 (R03857, EC 1.3.8.7). Catalysed by acyl-CoA dehydrogenase: DPH57_07730, DPH57_18835.
10) 2-trans-Dodecenoyl-CoA <=> (S)-3-Hydroxydodecanoyl-CoA. Reaction R04170. No gene is listed for this step.
11) (S)-3-Hydroxydodecanoyl-CoA <=> 3-Oxododecanoyl-CoA. (S)-3-Hydroxydodecanoyl-CoA + NAD+ <=> 3-Oxododecanoyl-CoA + NADH + H+ (R04741, EC 1.1.1.35). Catalysed by 3-hydroxyacyl-CoA dehydrogenase: DPH57_06215, DPH57_23445, DPH57_24665.
12) 3-Oxododecanoyl-CoA <=> Decanoyl-CoA + Acetyl-CoA. Decanoyl-CoA + Acetyl-CoA <=> CoA + 3-Oxododecanoyl-CoA (R04742, EC 2.3.1.16). Catalysed by acetyl-CoA acyltransferase: DPH57_06705, DPH57_24670, DPH57_23450.
13) Decanoyl-CoA <=> trans-Dec-2-enoyl-CoA. Decanoyl-CoA + FAD <=> trans-Dec-2-enoyl-CoA + FADH2 (R04754, EC 1.3.8.7). Catalysed by acyl-CoA dehydrogenase: DPH57_07730, DPH57_18835.
14) trans-Dec-2-enoyl-CoA <=> (S)-Hydroxydecanoyl-CoA. Reaction R04744. No gene is listed for this step.
15) (S)-Hydroxydecanoyl-CoA <=> 3-Oxodecanoyl-CoA. (S)-Hydroxydecanoyl-CoA + NAD+ <=> 3-Oxodecanoyl-CoA + NADH + H+ (R04743, EC 1.1.1.35). Catalysed by 3-hydroxyacyl-CoA dehydrogenase: DPH57_06215, DPH57_23445, DPH57_24665.
16) 3-Oxodecanoyl-CoA <=> Octanoyl-CoA + Acetyl-CoA. Octanoyl-CoA + Acetyl-CoA <=> CoA + 3-Oxodecanoyl-CoA (R03778, EC 2.3.1.16). Catalysed by acetyl-CoA acyltransferase: DPH57_06705, DPH57_24670, DPH57_23450.
17) Octanoyl-CoA <=> trans-Oct-2-enoyl-CoA. Octanoyl-CoA + FAD <=> trans-Oct-2-enoyl-CoA + FADH2 (R03777, EC 1.3.8.7). Catalysed by acyl-CoA dehydrogenase: DPH57_07730, DPH57_18835.
18) trans-Oct-2-enoyl-CoA <=> (S)-3-Hydroxyoctanoyl-CoA. Reaction R04746. No gene is listed for this step.
19) (S)-3-Hydroxyoctanoyl-CoA <=> 3-Oxooctanoyl-CoA. (S)-3-Hydroxyoctanoyl-CoA + NAD+ <=> 3-Oxooctanoyl-CoA + NADH + H+ (R04745, EC 1.1.1.35). Catalysed by 3-hydroxyacyl-CoA dehydrogenase: DPH57_06215, DPH57_23445, DPH57_24665.
20) 3-Oxooctanoyl-CoA <=> Hexanoyl-CoA + Acetyl-CoA. Hexanoyl-CoA + Acetyl-CoA <=> CoA + 3-Oxooctanoyl-CoA (R04747, EC 2.3.1.16). Catalysed by acetyl-CoA acyltransferase: DPH57_06705, DPH57_24670, DPH57_23450.
21) Hexanoyl-CoA <=> trans-Hex-2-enoyl-CoA. Hexanoyl-CoA + FAD <=> trans-Hex-2-enoyl-CoA + FADH2 (R04751, EC 1.3.8.1, 1.3.8.7). Catalysed by butyryl-CoA dehydrogenase: DPH57_20790; acyl-CoA dehydrogenase: DPH57_07730, DPH57_18835.
22) trans-Hex-2-enoyl-CoA <=> (S)-Hydroxyhexanoyl-CoA. Reaction R04749. No gene is listed for this step.
23) (S)-Hydroxyhexanoyl-CoA <=> 3-Oxohexanoyl-CoA. (S)-Hydroxyhexanoyl-CoA + NAD+ <=> 3-Oxohexanoyl-CoA + NADH + H+ (R04748, EC 1.1.1.35). Catalysed by 3-hydroxyacyl-CoA dehydrogenase: DPH57_06215, DPH57_23445, DPH57_24665.
24) 3-Oxohexanoyl-CoA <=> Butanoyl-CoA + Acetyl-CoA. Acetyl-CoA + Butanoyl-CoA <=> CoA + 3-Oxohexanoyl-CoA (R01177, EC 2.3.1.16, 2.3.1.9). Catalysed by acetyl-CoA C-acetyltransferase: DPH57_06705, DPH57_19440, DPH57_20800, DPH57_23275, DPH57_24670; acetyl-CoA acyltransferase: DPH57_06705, DPH57_24670, DPH57_23450.
25) Butanoyl-CoA <=> Crotonoyl-CoA. Butanoyl-CoA + FAD <=> FADH2 + Crotonoyl-CoA (R01175, EC 1.3.8.1, 1.3.8.7). Catalysed by butyryl-CoA dehydrogenase: DPH57_20790; acyl-CoA dehydrogenase: DPH57_07730, DPH57_18835.
26) Crotonoyl-CoA <=> (S)-3-Hydroxybutanoyl-CoA. Reaction R03026. No gene is listed for this step.
27) (S)-3-Hydroxybutanoyl-CoA <=> Acetoacetyl-CoA. (S)-3-Hydroxybutanoyl-CoA + NAD+ <=> Acetoacetyl-CoA + NADH + H+ (R01975, EC 1.1.1.35). Catalysed by 3-hydroxyacyl-CoA dehydrogenase: DPH57_06215, DPH57_23445, DPH57_24665.
28) Acetoacetyl-CoA <=> Acetyl-CoA. 2 Acetyl-CoA <=> CoA + Acetoacetyl-CoA (R00238, EC 2.3.1.16, 2.3.1.9). Catalysed by acetyl-CoA C-acetyltransferase: DPH57_06705, DPH57_19440, DPH57_20800, DPH57_23275, DPH57_24670; acetyl-CoA acyltransferase: DPH57_06705, DPH57_24670, DPH57_23450.

KDO2-lipid A biosynthesis, Raetz pathway, LpxL-LpxM type (module M00060, partly present):
1) UDP-N-acetyl-alpha-D-glucosamine <=> UDP-3-O-(3-hydroxytetradecanoyl)-N-acetylglucosamine. (3R)-3-Hydroxytetradecanoyl-[acyl-carrier protein] + UDP-N-acetyl-alpha-D-glucosamine <=> Acyl-carrier protein + UDP-3-O-(3-hydroxytetradecanoyl)-N-acetylglucosamine (R04567, EC 2.3.1.129). Catalysed by UDP-N-acetylglucosamine acyltransferase: DPH57_04440.
2) UDP-3-O-(3-hydroxytetradecanoyl)-N-acetylglucosamine <=> UDP-3-O-(3-hydroxytetradecanoyl)-D-glucosamine. UDP-3-O-(3-hydroxytetradecanoyl)-N-acetylglucosamine + H2O <=> UDP-3-O-(3-hydroxytetradecanoyl)-D-glucosamine + Acetate (R04587, EC 3.5.1.108). Catalysed by UDP-3-O-[3-hydroxymyristoyl] N-acetylglucosamine deacetylase: DPH57_14835.
3) UDP-3-O-(3-hydroxytetradecanoyl)-D-glucosamine <=> UDP-2,3-bis(3-hydroxytetradecanoyl)glucosamine. UDP-3-O-(3-hydroxytetradecanoyl)-D-glucosamine + (3R)-3-Hydroxytetradecanoyl-[acyl-carrier protein] <=> UDP-2,3-bis(3-hydroxytetradecanoyl)glucosamine + Acyl-carrier protein (R04550, EC 2.3.1.191). Catalysed by UDP-3-O-[3-hydroxymyristoyl] glucosamine N-acyltransferase: lpxD (DPH57_04430).
4) UDP-2,3-bis(3-hydroxytetradecanoyl)glucosamine <=> Lipid X. UDP-2,3-bis(3-hydroxytetradecanoyl)glucosamine + H2O <=> UMP + Lipid X (R04549, EC 3.6.1.54). Catalysed by UDP-2,3-diacylglucosamine hydrolase: DPH57_09685.
5) UDP-2,3-bis(3-hydroxytetradecanoyl)glucosamine + Lipid X <=> Lipid A disaccharide. UDP-2,3-bis(3-hydroxytetradecanoyl)glucosamine + Lipid X <=> UDP + Lipid A disaccharide (R04606, EC 2.4.1.182). Catalysed by lipid-A-disaccharide synthase: lpxB (DPH57_04445).
6) Lipid A disaccharide <=> 2,3,2'3'-Tetrakis(3-hydroxytetradecanoyl)-D-glucosaminyl-1,6-beta-D-glucosamine 1,4'-bisphosphate. ATP + Lipid A disaccharide <=> ADP + 2,3,2'3'-Tetrakis(3-hydroxytetradecanoyl)-D-glucosaminyl-1,6-beta-D-glucosamine 1,4'-bisphosphate (R04657, EC 2.7.1.130). Catalysed by tetraacyldisaccharide 4'-kinase: DPH57_12435.
7) 2,3,2'3'-Tetrakis(3-hydroxytetradecanoyl)-D-glucosaminyl-1,6-beta-D-glucosamine 1,4'-bisphosphate <=> 3-Deoxy-D-manno-octulosonyl-lipid IV(A). 2,3,2'3'-Tetrakis(3-hydroxytetradecanoyl)-D-glucosaminyl-1,6-beta-D-glucosamine 1,4'-bisphosphate + CMP-3-deoxy-D-manno-octulosonate <=> 3-Deoxy-D-manno-octulosonyl-lipid IV(A) + CMP (R04658, EC 2.4.99.12). Catalysed by 3-deoxy-D-manno-octulosonic-acid transferase: DPH57_16165.
8) 3-Deoxy-D-manno-octulosonyl-lipid IV(A) <=> KDO2-lipid IVA. 3-Deoxy-D-manno-octulosonyl-lipid IV(A) + CMP-3-deoxy-D-manno-octulosonate <=> KDO2-lipid IVA + CMP (R05074, EC 2.4.99.13). Catalysed by 3-deoxy-D-manno-octulosonic-acid transferase: DPH57_16165.
9) KDO2-lipid IVA <=> Lauroyl-KDO2-lipid IV(A). Dodecanoyl-[acyl-carrier protein] + KDO2-lipid IVA <=> Lauroyl-KDO2-lipid IV(A) + Acyl-carrier protein (R05146, EC 2.3.1.241). Catalysed by Kdo2-lipid IVA lauroyltransferase/acyltransferase: DPH57_22240.
10) Lauroyl-KDO2-lipid IV(A) <=> KDO2-lipid A. Reaction R05075. No gene is listed for this step.

Methionine biosynthesis, aspartate => homoserine => methionine (module M00017, partly present):
1) L-Aspartate <=> 4-Phospho-L-aspartate. Reaction R00480 (DPH57_09650), as in step 1 of module M00016.
2) 4-Phospho-L-aspartate <=> L-Aspartate 4-semialdehyde. Reaction R02291 (asd), as in step 2 of module M00016.
3) L-Aspartate 4-semialdehyde <=> L-Homoserine. Reaction R01773 (DPH57_00505), as in step 3 of module M00018. Alternatively: Reaction R01775 (DPH57_00505), as in step 3 of module M00018.
4) L-Homoserine <=> O-Succinyl-L-homoserine. Succinyl-CoA + L-Homoserine <=> CoA + O-Succinyl-L-homoserine (R01777, EC 2.3.1.46). Catalysed by homoserine O-acetyltransferase/O-succinyltransferase: DPH57_15900; homoserine O-succinyltransferase/O-acetyltransferase: DPH57_25050.
5) O-Succinyl-L-homoserine <=> L-Cystathionine. Reaction R03260. No gene is listed for this step.
6) From the product of step 3: L-Homoserine <=> O-Phospho-L-homoserine. Reaction R01771 (DPH57_15410), as in step 4 of module M00018.
7) O-Phospho-L-homoserine <=> L-Cystathionine. Reaction R13363. No gene is listed for this step.
8) L-Cystathionine <=> L-Homocysteine. L-Cystathionine + H2O <=> L-Homocysteine + Ammonia + Pyruvate (R01286, EC 4.4.1.13). Catalysed by cysteine-S-conjugate beta-lyase: DPH57_07480.
9) L-Homocysteine <=> L-Methionine. 5-Methyltetrahydrofolate + L-Homocysteine <=> Tetrahydrofolate + L-Methionine (R00946, EC 2.1.1.13). Catalysed by 5-methyltetrahydrofolate--homocysteine methyltransferase: DPH57_15725. Alternatively: 5-Methyltetrahydropteroyltri-L-glutamate + L-Homocysteine <=> Tetrahydropteroyltri-L-glutamate + L-Methionine (R04405, EC 2.1.1.14). Catalysed by 5-methyltetrahydropteroyltriglutamate--homocysteine methyltransferase: DPH57_19455.

Reductive citrate cycle (Arnon-Buchanan cycle) (module M00173, partly present):
1) Acetyl-CoA <=> Pyruvate. Reaction R01196 or R10866. No gene is listed for this step.
2) Pyruvate <=> Phosphoenolpyruvate. ATP + Pyruvate + H2O <=> AMP + Phosphoenolpyruvate + Orthophosphate (R00199, EC 2.7.9.2). Catalysed by pyruvate, water dikinase: DPH57_04515.
3) Phosphoenolpyruvate <=> Oxaloacetate. Orthophosphate + Oxaloacetate <=> H2O + Phosphoenolpyruvate + CO2 (R00345, EC 4.1.1.31). Catalysed by phosphoenolpyruvate carboxylase: DPH57_10745.
4) Oxaloacetate <=> (S)-Malate. Reaction R00342 (DPH57_00785), as in step 10 of module M00009.
5) (S)-Malate <=> Fumarate. Reaction R01082 (DPH57_13555, fumC), as in step 9 of module M00009.
6) Fumarate <=> Succinate. Reaction R02164 (DPH57_00805, sdhB, sdhC, sdhD), as in step 8 of module M00009.
7) Succinate <=> Succinyl-CoA. Reaction R00405 (DPH57_17535, DPH57_17540), as in step 7 of module M00009.
8) Succinyl-CoA <=> 2-Oxoglutarate. Reaction R01197. No gene is listed for this step.
9) 2-Oxoglutarate <=> Isocitrate. Reaction R00267 (DPH57_12070, DPH57_12080), as in step 3 of module M00009.
10) Isocitrate <=> cis-Aconitate. Reaction R01900 (acnA), as in step 2 of module M00009.
11) cis-Aconitate <=> Citrate. Reaction R01325 (acnA), as in step 2 of module M00009.
12) Citrate <=> (3S)-Citryl-CoA. Reaction R01322. No gene is listed for this step.
13) (3S)-Citryl-CoA <=> Oxaloacetate + Acetyl-CoA. Reaction R00354. No gene is listed for this step.

Photorespiration (module M00532, partly present):
1) D-Ribulose 1,5-bisphosphate <=> 2-Phosphoglycolate + 3-Phospho-D-glycerate. Reaction R03140. No gene is listed for this step.
2) 2-Phosphoglycolate <=> Glycolate. 2-Phosphoglycolate + H2O <=> Glycolate + Orthophosphate (R01334, EC 3.1.3.18). Catalysed by phosphoglycolate phosphatase: DPH57_18560, DPH57_24075, DPH57_26315.
3) Glycolate + Oxygen <=> Glyoxylate + Hydrogen peroxide (R00475, EC 1.1.3.15). Catalysed by glycolate dehydrogenase FAD-linked subunit: DPH57_15300; glycolate dehydrogenase FAD-binding subunit: DPH57_15295; glycolate dehydrogenase iron-sulfur subunit: DPH57_15290.
4) Hydrogen peroxide => Oxygen. 2 Hydrogen peroxide <=> Oxygen + 2 H2O (R00009, EC 1.11.1.6). Catalysed by catalase: DPH57_00740, DPH57_17670, DPH57_25355.
5) From the product of step 3: Glyoxylate + L-Glutamate <=> 2-Oxoglutarate + Glycine. Glycine + 2-Oxoglutarate <=> Glyoxylate + L-Glutamate (R00372, EC 2.6.1.44, 2.6.1.-). Catalysed by alanine-glyoxylate transaminase / serine-glyoxylate transaminase / serine-pyruvate transaminase: DPH57_10870; 2-aminoadipate transaminase: DPH57_02175.
- Alternative to step 5: Glyoxylate <=> Glycine. L-Alanine + Glyoxylate <=> Pyruvate + Glycine (R00369, EC 2.6.1.44, 2.6.1.-). Catalysed by alanine-glyoxylate transaminase / serine-glyoxylate transaminase / serine-pyruvate transaminase: DPH57_10870; 2-aminoadipate transaminase: DPH57_02175.
6) Glycine <=> L-Serine. 5,10-Methylenetetrahydrofolate + Glycine + H2O <=> Tetrahydrofolate + L-Serine (R00945, EC 2.1.2.1). Catalysed by glycine hydroxymethyltransferase: glyA (DPH57_04855), glyA (DPH57_11480).
7) L-Serine + Glyoxylate <=> Hydroxypyruvate + Glycine (R00588, EC 2.6.1.45). Catalysed by alanine-glyoxylate transaminase / serine-glyoxylate transaminase / serine-pyruvate transaminase: DPH57_10870.
8) Hydroxypyruvate <=> D-Glycerate. D-Glycerate + NAD+ <=> Hydroxypyruvate + NADH + H+ (R01388, EC 1.1.1.29, 1.1.1.81). Catalysed by glycerate dehydrogenase: DPH57_08730; glyoxylate/hydroxypyruvate reductase: DPH57_20640. Alternatively: D-Glycerate + NADP+ <=> Hydroxypyruvate + NADPH + H+ (R01392, EC 1.1.1.79, 1.1.1.81). Catalysed by glyoxylate/hydroxypyruvate reductase: DPH57_20640.
9) D-Glycerate <=> 3-Phospho-D-glycerate. Reaction R01514. No gene is listed for this step.
10) From the product of step 7: Glycine <=> Ammonia. Reaction R01221 (gcvP, lpdA, DPH57_21085, gcvT, gcvH), as in step 4 of module M00621.

Pimeloyl-ACP biosynthesis, BioC-BioH pathway, malonyl-ACP => pimeloyl-ACP (module M00572, partly present):
1) Malonyl-[acyl-carrier protein] <=> Malonyl-[acp] methyl ester. S-Adenosyl-L-methionine + Malonyl-[acyl-carrier protein] <=> S-Adenosyl-L-homocysteine + Malonyl-[acp] methyl ester (R09543, EC 2.1.1.197). Catalysed by malonyl-CoA O-methyltransferase: DPH57_15210.
2) Malonyl-[acp] methyl ester <=> 3-Ketoglutaryl-[acp] methyl ester. Malonyl-[acp] methyl ester + Malonyl-[acyl-carrier protein] <=> 3-Ketoglutaryl-[acp] methyl ester + CO2 + Acyl-carrier protein (R10115, EC 2.3.1.179, 2.3.1.41). Catalysed by 3-oxoacyl-[acyl-carrier-protein] synthase I: DPH57_14740; 3-oxoacyl-[acyl-carrier-protein] synthase II: fabF.
3) 3-Ketoglutaryl-[acp] methyl ester <=> 3-Hydroxyglutaryl-[acp] methyl ester. 3-Ketoglutaryl-[acp] methyl ester + NADPH + H+ <=> 3-Hydroxyglutaryl-[acp] methyl ester + NADP+ (R10116, EC 1.1.1.100). Catalysed by 3-oxoacyl-[acyl-carrier protein] reductase: fabG, DPH57_12465, DPH57_13505, DPH57_14730.
4) 3-Hydroxyglutaryl-[acp] methyl ester <=> Enoylglutaryl-[acp] methyl ester. 3-Hydroxyglutaryl-[acp] methyl ester <=> Enoylglutaryl-[acp] methyl ester + H2O (R10117, EC 4.2.1.59). Catalysed by 3-hydroxyacyl-[acyl-carrier-protein] dehydratase: fabZ, DPH57_14750.
5) Enoylglutaryl-[acp] methyl ester <=> Glutaryl-[acp] methyl ester. Enoylglutaryl-[acp] methyl ester + NADPH + H+ <=> Glutaryl-[acp] methyl ester + NADP+ (R10118, EC 1.3.1.10). Catalysed by enoyl-[acyl-carrier protein] reductase I: DPH57_10195.
6) Glutaryl-[acp] methyl ester <=> 3-Ketopimeloyl-[acp] methyl ester. Glutaryl-[acp] methyl ester + Malonyl-[acyl-carrier protein] <=> 3-Ketopimeloyl-[acp] methyl ester + CO2 + Acyl-carrier protein (R10119, EC 2.3.1.179, 2.3.1.41). Catalysed by 3-oxoacyl-[acyl-carrier-protein] synthase I: DPH57_14740; 3-oxoacyl-[acyl-carrier-protein] synthase II: fabF.
7) 3-Ketopimeloyl-[acp] methyl ester <=> 3-Hydroxypimeloyl-[acp] methyl ester. 3-Ketopimeloyl-[acp] methyl ester + NADPH + H+ <=> 3-Hydroxypimeloyl-[acp] methyl ester + NADP+ (R10120, EC 1.1.1.100). Catalysed by 3-oxoacyl-[acyl-carrier protein] reductase: fabG, DPH57_12465, DPH57_13505, DPH57_14730.
8) 3-Hydroxypimeloyl-[acp] methyl ester <=> Enoylpimeloyl-[acp] methyl ester. 3-Hydroxypimeloyl-[acp] methyl ester <=> Enoylpimeloyl-[acp] methyl ester + H2O (R10121, EC 4.2.1.59). Catalysed by 3-hydroxyacyl-[acyl-carrier-protein] dehydratase: fabZ, DPH57_14750.
9) Enoylpimeloyl-[acp] methyl ester <=> Pimeloyl-[acyl-carrier protein] methyl ester. Enoylpimeloyl-[acp] methyl ester + NADPH + H+ <=> Pimeloyl-[acyl-carrier protein] methyl ester + NADP+ (R10122, EC 1.3.1.10). Catalysed by enoyl-[acyl-carrier protein] reductase I: DPH57_10195.
10) Pimeloyl-[acyl-carrier protein] methyl ester <=> Pimeloyl-[acyl-carrier protein]. Reaction R09725. No gene is listed for this step.

Cobalamin biosynthesis, anaerobic, uroporphyrinogen III => sirohydrochlorin => cobyrinate a,c-diamide (module M00924, partly present):
1) Uroporphyrinogen III <=> Precorrin 2. 2 S-Adenosyl-L-methionine + Uroporphyrinogen III <=> 2 S-Adenosyl-L-homocysteine + Precorrin 2 (R03194, EC 2.1.1.107). Catalysed by uroporphyrin-III C-methyltransferase: cobA (DPH57_11905); uroporphyrin-III C-methyltransferase: DPH57_10730.
2) Precorrin 2 <=> Sirohydrochlorin. Reaction R03947. No gene is listed for this step.
3) Sirohydrochlorin <=> Cobalt-sirohydrochlorin. Sirohydrochlorin + Cobalt ion <=> Cobalt-sirohydrochlorin + 2 H+ (R05807, EC 4.99.1.3). Catalysed by sirohydrochlorin cobaltochelatase: DPH57_11935.
